# Degradation of aromatic compounds - Azospirillum baldaniorum Sp245
KEGG pathway abs01220
Organism: Azospirillum baldaniorum Sp245 (Prokaryotes > Bacteria > Alphaproteobacteria > Azospirillum)
Genes are placed on KEGG's reference pathway by orthology. The organism may not use every step.
Class: Pathway map

Microorganisms are known to be capable of degrading diverse chemical substances including man-made chemicals in the environment that are mostly aromatic compounds. This diagram illustrates combination patterns of reaction modules for biodegradation of aromatic compounds, consisting of three main types of ring dihydroxylation modules, followed by meta- or ortho-cleavage modules, together with an optional preprocessing module for converting methyl group to carboxyl group on the aromatic ring.

## Reactions
2-Hydroxymuconate <=> gamma-Oxalocrotonate (R03966, EC 5.3.2.6). Catalysed by 4-oxalocrotonate tautomerase: AZOBR_p1100049.
Acetaldehyde => Acetyl-CoA. Acetaldehyde + CoA + NAD+ <=> Acetyl-CoA + NADH + H+ (R00228, EC 1.2.1.10). Catalysed by acetaldehyde dehydrogenase / alcohol dehydrogenase: adhE (AZOBR_p470098).
2-Hydroxy-5-methyl-cis,cis-muconate <=> 2-Oxo-5-methyl-cis-muconate (R05389, EC 5.3.2.6). Catalysed by 4-oxalocrotonate tautomerase: AZOBR_p1100049.
trans-Cinnamate => cis-3-(3-Carboxyethenyl)-3,5-cyclohexadiene-1,2-diol. trans-Cinnamate + Oxygen + NADH + H+ <=> cis-3-(3-Carboxyethenyl)-3,5-cyclohexadiene-1,2-diol + NAD+ (R06783, EC 1.14.12.19). Catalysed by 3-phenylpropionate/trans-cinnamate dioxygenase ferredoxin reductase component: AZOBR_p330134.
2-Hydroxy-5-carboxymethylmuconate semialdehyde => 5-Carboxymethyl-2-hydroxymuconate. 2-Hydroxy-5-carboxymethylmuconate semialdehyde + NAD+ + H2O <=> 5-Carboxymethyl-2-hydroxymuconate + NADH + H+ (R04418, EC 1.1.1.312). Catalysed by 2-hydroxy-4-carboxymuconate semialdehyde hemiacetal dehydrogenase: ligC (AZOBR_p310194).
2-Oxo-2,3-dihydrofuran-5-acetate => 3-Oxoadipate. 2-Oxo-2,3-dihydrofuran-5-acetate + H2O <=> 3-Oxoadipate (R02991, EC 3.1.1.24). Catalysed by 3-oxoadipate enol-lactonase: catD (AZOBR_70204), AZOBR_p310069.
3-Carboxy-cis,cis-muconate => 2-Carboxy-2,5-dihydro-5-oxofuran-2-acetate. 2-Carboxy-2,5-dihydro-5-oxofuran-2-acetate <=> 3-Carboxy-cis,cis-muconate (R03307, EC 5.5.1.2). Catalysed by 3-carboxy-cis,cis-muconate cycloisomerase: AZOBR_p330133.
2-Carboxy-2,5-dihydro-5-oxofuran-2-acetate => 2-Oxo-2,3-dihydrofuran-5-acetate. 2-Carboxy-2,5-dihydro-5-oxofuran-2-acetate <=> 2-Oxo-2,3-dihydrofuran-5-acetate + CO2 (R03470, EC 4.1.1.44). Catalysed by 4-carboxymuconolactone decarboxylase: AZOBR_70198, AZOBR_80011, AZOBR_p1130010.
2-Hydroxy-5-carboxymethylmuconate semialdehyde => 5-Carboxymethyl-2-hydroxymuconate. 2-Hydroxy-5-carboxymethylmuconate semialdehyde + NADP+ + H2O <=> 5-Carboxymethyl-2-hydroxymuconate + NADPH + H+ (R04419, EC 1.1.1.312). Catalysed by 2-hydroxy-4-carboxymuconate semialdehyde hemiacetal dehydrogenase: ligC.
Phenol => 4-Hydroxybenzoate. 4-Hydroxybenzoate <=> Phenol + CO2 (R01238, EC 4.1.1.61). Catalysed by flavin prenyltransferase: ubiX (AZOBR_100024).
2-Chloromaleylacetate => 2-Maleylacetate. 2-Chloromaleylacetate + NADH <=> 2-Maleylacetate + NAD+ + Cl- (R05355, EC 1.3.1.32). Catalysed by maleylacetate reductase: AZOBR_p310102.
Phenylpropanoate => cis-3-(Carboxy-ethyl)-3,5-cyclo-hexadiene-1,2-diol. Phenylpropanoate + Oxygen + NADH + H+ <=> cis-3-(Carboxy-ethyl)-3,5-cyclo-hexadiene-1,2-diol + NAD+ (R06782, EC 1.14.12.19). Catalysed by 3-phenylpropionate/trans-cinnamate dioxygenase ferredoxin reductase component: AZOBR_p330134.
1-Hydroxymethylnaphthalene => 1-Naphthaldehyde. 1-Hydroxymethylnaphthalene + NAD+ <=> 1-Naphthaldehyde + NADH + H+ (R06917, EC 1.1.1.1). Catalysed by S-(hydroxymethyl)glutathione dehydrogenase / alcohol dehydrogenase: frmA (AZOBR_p130213); acetaldehyde dehydrogenase / alcohol dehydrogenase: adhE; alcohol dehydrogenase, propanol-preferring: adhA (AZOBR_190004).
(2-Naphthyl)methanol => 2-Naphthaldehyde. (2-Naphthyl)methanol + NAD+ <=> 2-Naphthaldehyde + NADH + H+ (R06927, EC 1.1.1.1). Catalysed by S-(hydroxymethyl)glutathione dehydrogenase / alcohol dehydrogenase: frmA; acetaldehyde dehydrogenase / alcohol dehydrogenase: adhE; alcohol dehydrogenase, propanol-preferring: adhA.
2-Bromomaleylacetate => 2-Maleylacetate. 2-Bromomaleylacetate + NADH + H+ <=> 2-Maleylacetate + NAD+ + Bromide (R07781, EC 1.3.1.32). Catalysed by maleylacetate reductase: AZOBR_p310102.
